Pyrimidine metabolism in an organism or community that the file does not name
Subsystem of TBepi3475_SEED_model (celawson87/reverseEcology), a genome-scale metabolic model of an organism or community that the file does not name. It holds 17 reactions and 16 genes.
The model file names no subsystems; reactions are grouped by the subsystem or pathway that their identifiers have in BiGG, VMH, KEGG or MetaCyc, so a group may be only a fragment of its pathway.

1. ATP:nucleoside-diphosphate phosphatransferase (rxn01678_c0), EC 2.7.4.6
   ATP + dUDP <-> dUTP + ADP  (cytosol_0)
   Genes: TBepi3475_CDS_497

2. dUTP nucleotidohydrolase (rxn01519_c0), EC 3.6.1.23
   dUTP + H2O -> PPi + dUMP  (cytosol_0)
   Genes: TBepi3475_CDS_273

3. ATP:deoxyuridine 5'-phosphotransferase (rxn01518_c0), EC 2.7.1.21
   Deoxyuridine + ATP <-> dUMP + ADP  (cytosol_0)
   Genes: TBepi3475_CDS_416

4. Carbamoyl-phosphate:L-aspartate carbamoyltransferase (rxn01018_c0), EC 2.1.3.2
   L-Aspartate + Carbamoylphosphate -> 2 H+ + Phosphate + N-Carbamoyl-L-aspartate  (cytosol_0)
   Genes: TBepi3475_CDS_937

5. (S)-Dihydroorotate amidohydrolase (rxn01465_c0), EC 3.5.2.3
   H2O + S-Dihydroorotate <-> H+ + N-Carbamoyl-L-aspartate  (cytosol_0)
   Genes: TBepi3475_CDS_938

6. Orotidine-5'-phosphate carboxy-lyase (rxn00710_c0), EC 4.1.1.23
   H+ + Orotidylic acid -> UMP + CO2  (cytosol_0)
   Genes: TBepi3475_CDS_399

7. ATP:nucleoside-diphosphate phosphatransferase (rxn00117_c0), EC 2.7.4.6
   ATP + UDP <-> UTP + ADP  (cytosol_0)
   Genes: TBepi3475_CDS_497

8. UTP:ammonia ligase(ADP-forming) (rxn00410_c0), EC 6.3.4.2
   ATP + NH3 + UTP <-> 2 H+ + Phosphate + ADP + CTP  (cytosol_0)
   Genes: TBepi3475_CDS_864

9. ATP:nucleoside-diphosphate phosphatransferase (rxn00409_c0), EC 2.7.4.6
   ATP + CDP <-> ADP + CTP  (cytosol_0)
   Genes: TBepi3475_CDS_497

10. UTP:ammonia ligase(ADP-forming) (rxn00412_c0), EC 6.3.4.2
   ATP + H2O + UTP + L-Glutamine -> 2 H+ + Phosphate + L-Glutamate + ADP + CTP  (cytosol_0)
   Genes: TBepi3475_CDS_864

11. ATP:thymidine 5'-phosphotransferase (rxn01143_c0), EC 2.7.1.21
   ATP + Thymidine <-> dTMP + ADP  (cytosol_0)
   Genes: TBepi3475_CDS_416

12. ATP:nucleoside-diphosphate phosphatransferase (rxn01673_c0), EC 2.7.4.6
   ATP + dCDP <-> dCTP + ADP  (cytosol_0)
   Genes: TBepi3475_CDS_497

13. UMP:pyrophosphate phosphoribosyltransferase (rxn00711_c0), EC 2.4.2.9
   Uracil + PRPP -> UMP + PPi  (cytosol_0)
   Genes: (TBepi3475_CDS_887 or TBepi3475_CDS_936) and TBepi3475_CDS_936

14. Uracil hydro-lyase (adding D-ribose 5-phosphate) (rxn00776_c0), EC 4.2.1.70
   Uracil + ribose-5-phosphate -> H2O + Pseudouridine 5'-phosphate  (cytosol_0)
   Genes: (TBepi3475_CDS_240 and TBepi3475_CDS_128) or unknown genes and (TBepi3475_CDS_764 or TBepi3475_CDS_763) and unknown gene and TBepi3475_CDS_858)

15. (S)-Dihydroorotate:oxygen oxidoreductase (rxn01360_c0), EC 1.3.99.11
   S-Dihydroorotate + O2 -> Orotate + H2O2  (cytosol_0)
   Genes: unknown gene and TBepi3475_CDS_398

16. ATP:nucleoside-diphosphate phosphatransferase (rxn01512_c0), EC 2.7.4.6
   ATP + dTDP <-> TTP + ADP  (cytosol_0)
   Genes: TBepi3475_CDS_497

17. TRDR (rxn05289_c0), EC 1.8.1.9
   trdox + H+ + NADPH <-> NADP + trdrd  (cytosol_0)
   Genes: TBepi3475_CDS_630